AGORA2 Acinetobacter sp SH024: Glutathione metabolism
Organism: Acinetobacter sp SH024
7 reactions and 11 genes.

reaction | equation | compartment | EC | gene rule | PMID
(5-Glutamyl)-peptide:amino-acid 5-glutamyltransferase | L-3-Cyanoalanine + L-glutamate + proton ⇌ gamma-Glutamyl-beta-cyanoalanine + Water | cytosol | 2.3.2.2 | HMPREF0013_RS11470 | -
(5-Glutamyl)-peptide:amino-acid 5-glutamyltransferase | L-3-Cyanoalanine + L-glutamate + 2 proton → gamma-Glutamyl-3-aminopropiononitrile + Carbon dioxide + Water | cytosol | 2.3.2.2 | HMPREF0013_RS11470 | -
Alanyl Aminopeptidase (Cys-Gly) | L-cysteinylglycine + Water → L-cysteine + Glycine | cytosol | 3.4.11.1, 3.4.11.2, 3.4.11.23, 3.4.13.-, 3.4.13.18 | (HMPREF0013_RS14870 or HMPREF0013_RS12670) or HMPREF0013_RS16770 or (HMPREF0013_RS15025 or HMPREF0013_RS13465) or HMPREF0013_RS14400 | -
Gamma-Glutamylcysteine Synthetase | ATP + L-cysteine + L-glutamate → ADP + gamma-L-Glutamyl-L-cysteine + proton + hydrogenphosphate | cytosol | 6.3.2.2 | HMPREF0013_RS19295 | -
Glutathione Synthetase | ATP + gamma-L-Glutamyl-L-cysteine + Glycine → ADP + Reduced glutathione + proton + hydrogenphosphate | cytosol | 6.3.2.3 | HMPREF0013_RS19450 | -
Glutathione Peroxidase | 2 Reduced glutathione + Hydrogen peroxide → Oxidized glutathione + 2 Water | cytosol | 1.11.1.9 | HMPREF0013_RS22395 or HMPREF0013_RS08330 | -
Gamma-glutamyltransferase | L-cysteinylglycine + L-glutamate → Reduced glutathione + Water | cytosol | 2.3.2.2 | HMPREF0013_RS11470 | -